Pseudomonas_aeruginosa_PA7_SEED_model (liaochen1988/Source_code_for_Pseudomonas_Metabolomics_Paper): Alanine, aspartate and glutamate metabolism
Organism: Pseudomonas paraeruginosa PA7
18 reactions and 23 genes.
The model file names no subsystems; reactions are grouped by the subsystem or pathway that their identifiers have in BiGG, VMH, KEGG or MetaCyc, so a group may be only a fragment of its pathway.

- H2O + N-Acetyl-L-aspartate <-> Acetate + L-Aspartate in the cytosol_0. N-Acetyl-L-aspartate amidohydrolase (EC 3.5.1.15), encoded by fig|287.6657.peg.5556.
- H2O + O2 + L-Aspartate -> NH3 + H2O2 + Oxaloacetate in the cytosol_0. L-Aspartic acid:oxygen oxidoreductase (deaminating) (EC 1.4.3.16, 1.4.3.2), encoded by fig|287.6657.peg.4697.
- 2-Oxoglutarate + L-Aspartate <-> L-Glutamate + Oxaloacetate in the cytosol_0. L-Aspartate:2-oxoglutarate aminotransferase (EC 2.6.1.1), encoded by fig|287.6657.peg.6111 or fig|287.6657.peg.349 or fig|287.6657.peg.1045 or fig|287.6657.peg.2983 or fig|287.6657.peg.4584 or fig|287.6657.peg.5619.
- L-Glutamine + D-fructose-6-phosphate <-> L-Glutamate + D-Glucosamine phosphate in the cytosol_0. L glutamine D fructose 6 phosphate isomerase deaminating (EC 2.6.1.16), encoded by fig|287.6657.peg.2287.
- 2 H2O + NAD + 1-Pyrroline-5-carboxylate <-> NADH + L-Glutamate + H+ in the cytosol_0. S 1 pyrroline 5 carboxylate NAD oxidoreductase (EC 1.5.1.12), encoded by fig|287.6657.peg.4675.
- H2O + NAD + L-Glutamate <-> NADH + NH3 + 2-Oxoglutarate + H+ in the cytosol_0. L-Glutamate:NAD+ oxidoreductase (deaminating) (EC 1.4.1.2, 1.4.1.3, 1.4.1.4), encoded by fig|287.6657.peg.2032.
- 2-Oxoglutarate + GABA <-> L-Glutamate + 4-Oxobutanoate in the cytosol_0. 4-Aminobutanoate:2-oxoglutarate aminotransferase (EC 2.6.1.19), encoded by fig|287.6657.peg.347.
- ATP + NH3 + L-Glutamate -> ADP + Phosphate + L-Glutamine + H+ in the cytosol_0. L-Glutamate:ammonia ligase (ADP-forming) (EC 6.3.1.2), encoded by fig|287.6657.peg.5759.
- H2O + ATP + L-Aspartate + L-Glutamine -> PPi + AMP + L-Glutamate + 2 H+ + L-Asparagine in the cytosol_0. L-aspartate:L-glutamine amido-ligase (AMP-forming) (EC 6.3.5.4), encoded by fig|287.6657.peg.1640.
- H2O + NADP + L-Glutamate <-> NADPH + NH3 + 2-Oxoglutarate + H+ in the cytosol_0. L-Glutamate:NADP+ oxidoreductase (deaminating) (EC 1.4.1.3, 1.4.1.4), encoded by fig|287.6657.peg.5152.
- NADP + 2 L-Glutamate <-> NADPH + 2-Oxoglutarate + L-Glutamine + H+ in the cytosol_0. L-Glutamate:NADP+ oxidoreductase (transaminating) (EC 1.4.1.13), encoded by fig|287.6657.peg.5679 and fig|287.6657.peg.5680.
- H2O + L-Glutamine -> NH3 + L-Glutamate in the cytosol_0. L-Glutamine amidohydrolase (EC 3.5.1.2, 3.5.1.38, 6.3.5.4), encoded by fig|287.6657.peg.3583.
- H2O + NADP + 4-Oxobutanoate -> NADPH + Succinate + 2 H+ in the cytosol_0. Succinate-semialdehyde:NADP+ oxidoreductase (EC 1.2.1.16, 1.2.1.79), encoded by fig|287.6657.peg.5788.
- H2O + NAD + 4-Oxobutanoate -> NADH + Succinate + 2 H+ in the cytosol_0. Succinate-semialdehyde:NAD+ oxidoreductase (EC 1.2.1.16, 1.2.1.24), encoded by fig|287.6657.peg.5788.
- ATP + L-Aspartate + Citrulline <-> PPi + AMP + 2 H+ + L-Argininosuccinate in the cytosol_0. L-Citrulline:L-aspartate ligase (AMP-forming) (EC 6.3.4.5), encoded by fig|287.6657.peg.1594.
- L-Argininosuccinate <-> L-Arginine + Fumarate in the cytosol_0. 2 Nomega L argininosuccinate arginine lyase fumarate forming (EC 4.3.2.1), encoded by fig|287.6657.peg.5911.
- L-Aspartate <-> NH3 + Fumarate in the cytosol_0. L-Aspartate ammonia-lyase (EC 3.5.1.38, 4.3.1.1), encoded by fig|287.6657.peg.6109.
- H2O + 2 ATP + CO2 + NH3 <-> 2 ADP + Phosphate + 3 H+ + Carbamoylphosphate in the cytosol_0. Carbon dioxide ammonia ligase ADP forming carbamate phosphorylating (EC 6.3.4.16, 6.3.4.16-), encoded by fig|287.6657.peg.1478.